Cardiolipin Biosynthesis CL(11:0/18:2(9Z,11Z)/i-21:0/a-25:0) (SMP0259756)

Organism: Mus musculus
Category: Metabolite Pathway / Metabolic

Summary:
Cardiolipin (CL) is an important component of the inner mitochondrial membrane where it constitutes about 20% of the total lipid composition. It is essential for the optimal function of numerous enzymes that are involved in mitochondrial energy metabolism (Wikipedia). Cardiolipin biosynthesis occurs mainly in the mitochondria, but there also exists an alternative synthesis route for CDP-diacylglycerol that takes place in the endoplasmic reticulum. This second route may supplement this pathway. All membrane-localized enzymes are coloured dark green in the image. First, dihydroxyacetone phosphate (or glycerone phosphate) from glycolysis is used by the cytosolic enzyme glycerol-3-phosphate dehydrogenase [NAD(+)] to synthesize sn-glycerol 3-phosphate. Second, the mitochondrial outer membrane enzyme glycerol-3-phosphate acyltransferase esterifies an acyl-group to the sn-1 position of sn-glycerol 3-phosphate to form 1-acyl-sn-glycerol 3-phosphate (lysophosphatidic acid or LPA). Third, the enzyme 1-acyl-sn-glycerol-3-phosphate acyltransferase converts LPA into phosphatidic acid (PA or 1,2-diacyl-sn-glycerol 3-phosphate) by esterifying an acyl-group to the sn-2 position of the glycerol backbone. PA is then transferred to the inner mitochondrial membrane to continue cardiolipin synthesis. Fourth, magnesium-dependent phosphatidate cytidylyltransferase catalyzes the conversion of PA into CDP-diacylglycerol. Fifth, CDP-diacylglycerol--glycerol-3-phosphate 3-phosphatidyltransferase synthesizes phosphatidylglycerophosphate (PGP). Sixth, phosphatidylglycerophosphatase and protein-tyrosine phosphatase dephosphorylates PGP to form phosphatidylglycerol (PG). Last, cardiolipin synthase catalyzes the synthesis of cardiolipin by transferring a phosphatidyl group from a second CDP-diacylglycerol to PG. It requires a divalent metal cation cofactor.

Proteins:
Glycerol-3-phosphate dehydrogenase [NAD(+)], cytoplasmic (Gpd1, P13707); Glycerol-3-phosphate dehydrogenase [NAD(+)], cytoplasmic (Gpd1, Q5DTS5); 1-Acyl-sn-glycerol-3-phosphate acyltransferase epsilon (Agpat5, Q9D1E8); 1-acyl-sn-glycerol-3-phosphate acyltransferase epsilon (Agpat5, Q8CGN6); Phosphatidate cytidylyltransferase 2 (Cds2, Q99L43); Phosphatidate cytidylyltransferase 2 (Cds2, Q6NSU1); CDP-diacylglycerol--glycerol-3-phosphate 3-phosphatidyltransferase, mitochondrial (Pgs1, Q8BHF7); CDP-diacylglycerol--glycerol-3-phosphate 3-phosphatidyltransferase, mitochondrial (Pgs1, Q8R4R7); Phosphatidylglycerophosphatase and protein-tyrosine phosphatase 1 (Ptpmt1, Q66GT5); Phosphatidylglycerophosphatase and protein-tyrosine phosphatase 1 (Ptpmt1, Q9D622); Glycerol-3-phosphate acyltransferase; Cardiolipin synthase

Genes in the diagram:
Gpam, Crls1

Metabolites:
(9Z,11Z)-Octadecadienoyl-CoA; CDP-DG(i-21:0/a-25:0); Coenzyme A; Cytidine monophosphate; Cytidine triphosphate; Dihydroxyacetone phosphate; Glycerol 3-phosphate; Hydrogen Ion; NAD; NADH; PG(16:0/16:0); Phosphate; Pyrophosphate; Undecanoyl-CoA; Water

Reactions among these elements:
1. Dihydroxyacetone phosphate + NADH => Glycerol 3-phosphate + NAD; enzyme: Glycerol-3-phosphate dehydrogenase [NAD(+)], cytoplasmic (Gpd1)

References:
PMID 3027100, PMID 3755721, PMID 3015943, PMID 1721057, PMID 16682971, PMID 16141072